# Quorum sensing - Cronobacter sakazakii ATCC 29544
KEGG pathway csj02024
Organism: Cronobacter sakazakii ATCC 29544 (Prokaryotes > Bacteria > Enterobacteria > Cronobacter)
Projected from a reference pathway through KEGG orthologs, so not all of it need apply to this organism.
Class: Cellular Processes > Cellular community - prokaryotes

Interactions and regulation (reference wiring, genes placed by orthology)
- CSK29544_01915 [glrK] activates CSK29544_01917 [glrR] by phosphorylation.
- CSK29544_01821 [luxS] is linked to R-THMF (relation type not given).
- CSK29544_02886 [rpfF] is linked to CSK29544_02887 [gmr] via cis-2-Dodecenoic acid.
- CSK29544_01261 [crp] induces expression of CSK29544_01373 [zur].

Genes
- CSK29544_01821: S-ribosylhomocysteinase [K07173; EC 4.4.1.21]
- CSK29544_01453: RNA-binding protein [K03666]
- CSK29544_02861: anthranilate synthase subunit I [K01657; EC 4.1.3.27]
- CSK29544_03395: phospho-2-dehydro-3-deoxyheptonate aldolase [K01626; EC 2.5.1.54]
- CSK29544_01870: phospho-2dehydro-3deoxyheptonate aldolase [K01626; EC 2.5.1.54]
- CSK29544_03893: phospho-2-deoxyheptonate aldolase [K01626; EC 2.5.1.54]
- CSK29544_01915: putative sensory histidine kinase [K07711; EC 2.7.13.3]
- CSK29544_01917: putative response regulator YfhA [K07715]
- CSK29544_02648: transcriptional activator FlhD [K02403]
- CSK29544_02649: transcriptional activator FlhC [K02402]
- CSK29544_03940: KDP operon transcriptional regulatory protein KdpE [K07667]
- CSK29544_02624: DNA-binding transcriptional regulator SdiA [K07782]
- CSK29544_03211: ABC transporter periplasmic substrate-binding protein [K02055]
- CSK29544_03208: binding-protein-dependent transport system inner membrane component [K02053]
- CSK29544_03209: inner membrane ABC transporter permease protein YdcU [K02054]
- CSK29544_03210: ABC transporter ATP-binding protein [K02052]
- CSK29544_01176: leucine ABC transporter substrate-binding protein [K01999]
- CSK29544_01179: branched-chain amino acid transporter permease subunit [K01997]
- CSK29544_01180: branched-chain amino acid transport system permease protein [K01998]
- CSK29544_01181: ABC-type leucine/isoleucine/valine transporter ATP-binding subunit [K01995]
- CSK29544_01182: ABC-type leucine/isoleucine/valine transporter ATP-binding subunit [K01996]
- CSK29544_02576: colanic acid capsular biosynthesis activation protein A [K07781]
- CSK29544_02886: enoyl-CoA hydratase [K13816]
- CSK29544_02887: RNase II stability modulator [K14051; EC 3.1.4.52]
- CSK29544_02758: long-chain-fatty-acid-CoA ligase [K01897; EC 6.2.1.3]
- CSK29544_01261: transcriptional regulator [K10914]
- CSK29544_01373: ferric uptake regulator family protein [K09823]
- CSK29544_02874: GTP cyclohydrolase II [K01497; EC 3.5.4.25]
- CSK29544_04164: bifunctional diaminohydroxyphosphoribosylaminopyrimidine deaminase / 5-amino-6-(5-phosphoribosylamino)uracil reductase [K11752; EC 3.5.4.26, 1.1.1.193]
- CSK29544_04242: hypothetical protein [K09936]
- CSK29544_04243: hypothetical protein [K09936]
- CSK29544_03181: hypothetical protein [K09936]
- CSK29544_02954: RND efflux system outer membrane lipoprotein [K18139]
- CSK29544_02918: periplasmic murein peptide-binding protein [K15580]
- CSK29544_02839: oligopeptide ABC transporter substrate-binding protein OppA [K15580]
- CSK29544_03686: putative extracellular solute-binding protein [K15580]
- CSK29544_02840: oligopeptide transporter permease [K15581]
- CSK29544_02841: oligopeptide ABC transport system permease protein OppC [K15582]
- CSK29544_02842: oligopeptide transport ATP-binding component OppD [K15583]
- CSK29544_02843: oligopeptide ABC transporter ATP-binding protein OppF [K10823]
- CSK29544_03172: family 5 bacterial extracellular solute-binding proteins [K02035]
- CSK29544_03223: ABC transporter periplasmic solute-binding protein [K02035]
- CSK29544_03174: binding-protein-dependent transport system inner membrane component II [K02033]
- CSK29544_03224: ABC transporter permease [K02033]
- CSK29544_03173: binding-protein-dependent transport system inner membrane component [K02034]
- CSK29544_03225: hypothetical protein [K02034]
- CSK29544_03226: hypothetical protein [K02031]
- CSK29544_00913: membrane protein insertase [K03217]
- CSK29544_00666: preprotein translocase subunit [K03073]
- CSK29544_00542: preprotein translocase subunit [K03075]
- CSK29544_01310: preprotein translocase subunit [K03076]
- CSK29544_04170: preprotein translocase subunit YajC [K03210]
- CSK29544_00172: preprotein translocase subunit SecA [K03070; EC 7.4.2.8]
- CSK29544_01169: cell division protein [K03110]
- CSK29544_01043: preprotein translocase subunit SecB [K03071]
- CSK29544_01863: signal recognition particle protein [K03106; EC 3.6.5.4]
